Tryptophan metabolism in Shouchella clausii KSM-K16
Subsystem of KBase model GCF_000009825.1, a genome-scale metabolic model of Shouchella clausii KSM-K16. It holds 4 reactions and 4 genes.
The model file names no subsystems; reactions are grouped by the subsystem or pathway that their identifiers have in BiGG, VMH, KEGG or MetaCyc, so a group may be only a fragment of its pathway.

- H2O + 3-Hydroxy-L-kynurenine -> L-Alanine + H+ + 3-Hydroxyanthranilate in the cytosol. 3-Hydroxy-L-kynurenine hydrolase (EC 3.7.1.3), encoded by ABC_RS03435.
- H2O + Indole-3-acetamide -> NH3 + Indoleacetate in the cytosol. Indole-3-acetamide amidohydrolase (EC 3.5.1.4), encoded by ABC_RS00085.
- O2 + L-Tryptophan -> N-Formylkynurenine in the cytosol. L-tryptophan:oxygen 2,3-oxidoreductase (decyclizing) (EC 1.13.11.11, 1.13.11.52), encoded by ABC_RS03445.
- H2O + N-Formylkynurenine <-> Formate + H+ + L-Kynurenine in the cytosol. N-Formyl-L-kynurenine amidohydrolase (EC 3.5.1.9), encoded by ABC_RS03440.